EMBL GEMs Staphylococcus aureus subsp aureus NCTC 8325: Alanine and Aspartate Metabolism
Organism: Staphylococcus aureus subsp aureus NCTC 8325
4 reactions and 5 genes.
The model file names no subsystems; reactions are grouped by the subsystem or pathway that their identifiers have in BiGG, VMH, KEGG or MetaCyc, so a group may be only a fragment of its pathway.

1. Alanine racemase, EC 5.1.1.1
   L-Alanine <-> D-Alanine  (cytosol)
   Genes: YP_499927.1 or YP_500784.1

2. L-asparaginase, EC 3.5.1.38
   L-Asparagine + H2O -> L-Aspartate + Ammonium  (cytosol)
   Genes: YP_500016.1

3. Asparagine synthase (glutamine-hydrolysing), EC 6.3.5.4
   L-Aspartate + ATP + L-Glutamine + H2O -> AMP + L-Asparagine + L-Glutamate + H+ + Diphosphate  (cytosol)
   Genes: YP_499564.1

4. Aspartate transaminase, EC 2.6.1.1
   2-Oxoglutarate + L-Aspartate <-> L-Glutamate + Oxaloacetate  (cytosol)
   Genes: YP_500648.1

Genes: YP_499927.1, YP_500784.1, YP_500016.1, YP_499564.1, YP_500648.1